Oligella urethralis UMB0345 21837 8 92 1 (ModelSEED/AGORA2_models): genome-scale metabolic model of Oligella urethralis
File Oligella_urethralis_UMB0345_21837_8_92_1.xml in the GitHub repository ModelSEED/AGORA2_models.

The model has 1189 reactions, 1118 metabolites and 534 genes. Metabolites by compartment: cytoplasm 880, extracellular 119, periplasm 119.
The model file names no subsystems; reactions are grouped by the subsystem or pathway that their identifiers have in BiGG, VMH, KEGG or MetaCyc, so a group may be only a fragment of its pathway.

Subsystems (reactions, genes):
- Exchange/demand reaction: 124, 111
- Glycerophospholipid metabolism: 116, 12
- Transport, periplasmatic: 107, 0
- Fatty acid synthesis: 77, 15
- Cofactor and Prosthetic Group Biosynthesis: 77, 63
- Transport, Inner Membrane: 58, 0
- Transport, Outer Membrane Porin: 54, 0
- Cell Envelope Biosynthesis: 49, 24
- Nucleotide Salvage Pathway: 38, 23
- Lipopolysaccharide Biosynthesis / Recycling: 27, 12
- Valine, leucine, and isoleucine metabolism: 24, 21
- Membrane Lipid Metabolism: 23, 13
- Arginine and proline metabolism: 21, 18
- Alternate Carbon Metabolism: 18, 22
- Purine and Pyrimidine Biosynthesis: 18, 22
- Tyrosine, Tryptophan, and Phenylalanine Metabolism: 17, 19
- Peptide metabolism: 15, 4
- Glycolysis / Gluconeogenesis: 15, 16
- Citric Acid Cycle: 14, 14
- Cell wall biosynthesis: 12, 6
- Histidine metabolism: 11, 11
- Folate Metabolism: 11, 9
- Pyruvate metabolism: 10, 16
- Oxidative Phosphorylation: 10, 10
- Terpenoid backbone biosynthesis: 10, 6
- Transport, Outer Membrane: 9, 0
- Inorganic Ion Transport and Metabolism: 9, 0
- Pentose phosphate pathway: 8, 9
- Reactions with no subsystem: 8, 9
- Transport, ABC system: 8, 0
- Methionine and cysteine metabolism: 7, 6
- Alanine and Aspartate Metabolism: 7, 7
- Cysteine Metabolism: 6, 10
- Threonine and Lysine Metabolism: 6, 6
- Respiration: 6, 2
- Glutamate metabolism: 5, 5
- Methionine Metabolism: 5, 5
- Aromatic Compounds Degradation, B Ketoadipate pathway: 5, 6
- Valine, leucine and isoleucine degradation: 5, 9
- Ubiquinone and other terpenoid-quinone biosynthesis: 4, 3
- Glyoxylate and dicarboxylate metabolism: 4, 5
- Glutathione metabolism: 4, 2
- Amino Acid Metabolism: 4, 5
- Lipopolysaccharide biosynthesis: 4, 2
- Glycine and Serine Metabolism: 4, 5
- Peptidoglycan Metabolism: 4, 3
- Nitrogen metabolism: 4, 3
- Vitamin B6 metabolism: 4, 3
- Butanoate metabolism: 3, 3
- Nucleotide Metabolism: 3, 4
- Vitamin B12 metabolism: 3, 1
- Glycine, serine, alanine, and threonine metabolism: 3, 5
- COA SYNTHESIS: 3, 3
- Anaplerotic Reactions: 3, 4
- NAD Metabolism: 3, 3
- TETRAHYDROBIOPTERIN METABOLISM: 3, 2
- Benzoate degradation: 2, 3
- Purine catabolism: 2, 3
- Propanoate metabolism: 2, 4
- Lysine metabolism: 2, 1
- beta-Alanine metabolism: 2, 1
- Thiamine metabolism: 2, 2
- Phenylalanine, tyrosine and tryptophan biosynthesis: 2, 3
- Nucleotide interconversion: 2, 2
- Folate biosynthesis: 2, 2
- Riboflavin metabolism: 2, 2
- Heme synthesis: 2, 2
- N-Glycan biosynthesis: 2, 2
- Purine synthesis: 2, 2
- Transport, extracellular: 2, 4
- Methylglyoxal Metabolism: 2, 2
- Amino acids and related molecules: 2, 5
- Pyrimidine catabolism: 2, 2
- Inositol phosphate metabolism: 2, 2
- Sulfur metabolism: 2, 4
- ROS Detoxification: 2, 3
- Aminosugar metabolism: 2, 2
- Citrate cycle (TCA cycle): 2, 1
- Carbon fixation pathways in prokaryotes: 1, 4
- Energy Production and Conversion: 1, 4
- Fatty Acid Degradation: 1, 2
- Lipids: 1, 2
- Stickland Reaction: 1, 1
- Biotin metabolism: 1, 2
- Other Amino Acid Metabolism: 1, 1
- Cofactor and Prosthetic Group Biosynthesis, Porphyrin and Chlorophyll Metabolism: 1, 2
- Pyrimidine metabolism: 1, 1
- Coenzymes and prosthetic groups: 1, 0
- Fatty acid activation: 1, 4
- Fructose and mannose metabolism: 1, 1
- Methane metabolism: 1, 5
- Cholesterol metabolism: 1, 1
- Galactose metabolism: 1, 1
- One carbon pool by folate: 1, 1
- Peptidoglycan biosynthesis: 1, 1
- Alternate Carbon and Nitrogen source, Dipeptide Metabolism: 1, 4
- Teichoic acid biosynthesis: 1, 1
- Phenylalanine metabolism: 1, 2
- Starch and sucrose metabolism: 1, 1
- Inositol Metabolism: 1, 1
- Nucleotides and nucleic acids: 1, 1
- Nicotinate and nicotinamide metabolism: 1, 1
- Purine metabolism: 1, 1
- Central Metabolism: 1, 0
- Pyrimidine synthesis: 1, 1
- Gluconeogenesis: 1, 1
- CoA Biosynthesis: 1, 1
- Nucleotides: 1, 3
- Selenoamino acid metabolism: 1, 1
- Cofactor and Prosthetic Group Metabolism: 1, 2
- Tryptophan metabolism: 1, 2
- Aminosugars metabolism: 1, 2
- Bile acid synthesis: 1, 0